Path2Models BMID000000140429: C5-Branched dibasic acid metabolism
Organism: Streptococcus pneumoniae (strain Hungary19A-6)
5 reactions and 8 genes.
The model assigns no subsystems; reactions are grouped by the KEGG pathway of their KEGG reaction, so a group may be only a fragment of its pathway. Arrows are two-way because the pipeline did not curate directions.

- H2O + citraconate(2-) ⇌ D-erythro-3-methylmalate(2-) in the intracellular. R03898 (EC 4.2.1.35), encoded by SPH_1371.
- NADH(2-) + CO(2) + 2-oxobutanoate ⇌ D-erythro-3-methylmalate(2-) + NAD(+) in the intracellular. (2R,3S)-3-methylmalate:NAD+ oxidoreductase (EC 1.1.1.85, 1.1.1.n5), encoded by SPH_1373.
- H2O + citraconate(2-) ⇌ D-citramalate(2-) in the intracellular. (R)-2-Methylmalate hydro-lyase (EC 4.2.1.35), encoded by SPH_1371.
- H(+) + 2 pyruvate ⇌ CO(2) + 2-acetyllactate in the intracellular. pyruvate:pyruvate acetaldehydetransferase (decarboxylating) (EC 2.2.1.6, 4.1.3.18), encoded by SPH_0551 or SPH_0552 or MetaCyc_GHY0_541_MONOMER or MetaCyc_GHY0_542_MONOMER.
- H(+) + 2-acetyllactate ⇌ CO(2) + (R)-acetoin in the intracellular. 2-Acetolactate carboxy-lyase (EC 4.1.1.5), encoded by SPH_1523 or MetaCyc_GHY0_1495_MONOMER.

Genes: SPH_1371, SPH_1373, SPH_0551, SPH_0552, MetaCyc_GHY0_541_MONOMER, MetaCyc_GHY0_542_MONOMER, SPH_1523, MetaCyc_GHY0_1495_MONOMER